Path2Models BMID000000142478: Biotin metabolism
Organism: Hydrogenobaculum sp. HO
17 reactions and 12 genes.
The model assigns no subsystems; reactions are grouped by the KEGG pathway of their KEGG reaction, so a group may be only a fragment of its pathway. Arrows are two-way because the pipeline did not curate directions.

1. Biotinyl-5'-AMP:apo-[carboxylase] ligase (AMP-forming) (MNXR48741_i), EC 6.3.4.10, 6.3.4.11, 6.3.4.15, 6.3.4.9
   H(+) + AMP + Holo-[carboxylase] <-> biotinyl-5'-AMP + Apo-[carboxylase]  (intracellular)
   Genes: HydHO_0200

2. biotin:CoA ligase (AMP-forming) (MNXR934_i), EC 6.2.1.11, 6.3.4.10, 6.3.4.11, 6.3.4.15, 6.3.4.9
   H(+) + ATP + biotin <-> diphosphate(3-) + biotinyl-5'-AMP  (intracellular)
   Genes: HydHO_0200

3. 7,8-Diaminononanoate:carbon-dioxide cyclo-ligase (MNXR1455_i), EC 6.3.3.3
   3 H(+) + dethiobiotin(1-) + ADP + phosphate <-> 7,8-diaminononanoate cation + CO(2) + ATP  (intracellular)
   Genes: HydHO_0506

4. 6-Carboxyhexanoyl-CoA:L-alanine C-carboxyhexanoyltransferase (decarboxylating) (MNXR733_i), EC 2.3.1.47
   H(+) + L-alanine zwitterion + pimeloyl-CoA(5-) <-> 8-amino-7-oxononanoic acid zwitterion + CoA + CO(2)  (intracellular)
   Genes: HydHO_0526

5. S-Adenosyl-L-methionine:8-amino-7-oxononanoate aminotransferase (MNXR700_i), EC 2.6.1.62
   8-amino-7-oxononanoic acid zwitterion + S-adenosyl-L-methionine <-> 7,8-diaminononanoate cation + S-adenosyl-4-methylthio-2-oxobutanoate  (intracellular)
   Genes: HydHO_0484

6. RXN-11484.c (MNXR61376_i), EC 2.3.1.47
   8-amino-7-oxononanoic acid zwitterion + CO(2) + holo-[acyl-carrier protein] <-> Pimelyl-[acyl-carrier protein] + L-alanine zwitterion  (intracellular)
   Genes: HydHO_0526

7. pimelyl-[acyl-carrier protein] methyl ester hydrolase (MNXR9407_i), EC 3.1.1.85
   Pimelyl-[acyl-carrier protein] + methanol <-> Pimelyl-[acyl-carrier protein] methyl ester + H2O  (intracellular)
   Genes: HydHO_0855

8. pimelyl-[acyl-carrier protein]-methyl-ester:NADP+ oxidoreductase (MNXR61374_i), EC 1.3.1.10
   H(+) + NADPH + Enoylpimeloyl-[acp] methyl ester <-> Pimelyl-[acyl-carrier protein] methyl ester + NADP(+)  (intracellular)
   Genes: HydHO_1565

9. 3-hydroxyglutaryl-[acp]-methyl-ester:NADP+ oxidoreductase (MNXR61368_i), EC 1.1.1.100
   H(+) + NADPH + 3-Ketoglutaryl-[acp] methyl ester <-> NADP(+) + 3-Hydroxyglutaryl-[acp] methyl ester  (intracellular)
   Genes: HydHO_0498

10. 3-hydroxyglutaryl-[acp]-methyl-ester hydro-lyase (MNXR61369_i), EC 4.2.1.59
   H2O + Enoylglutaryl-[acp] methyl ester <-> 3-Hydroxyglutaryl-[acp] methyl ester  (intracellular)
   Genes: HydHO_0927

11. glutaryl-[acp]-methyl-ester:NADP+ oxidoreductase (MNXR61370_i), EC 1.3.1.10
   H(+) + NADPH + Enoylglutaryl-[acp] methyl ester <-> NADP(+) + Glutaryl-[acp] methyl ester  (intracellular)
   Genes: HydHO_1565

12. glutaryl-[acp]-methyl-ester:malonyl-[acyl-carrier protein] C-acyltransferase (decarboxylating) (MNXR61371_i), EC 2.3.1.179, 2.3.1.41
   CO(2) + holo-[acyl-carrier protein] + 3-Ketopimeloyl-[acp] methyl ester <-> carboxyacetyl-[acyl-carrier protein] + Glutaryl-[acp] methyl ester  (intracellular)
   Genes: HydHO_0500

13. S-adenosyl-L-methionine:malonyl-CoA O-methyltransferase (MNXR61181_i), EC 2.1.1.197
   H(+) + S-adenosyl-L-homocysteine + Malonyl-[acp] methyl ester <-> S-adenosyl-L-methionine + carboxyacetyl-[acyl-carrier protein]  (intracellular)
   Genes: HydHO_0925

14. dethiobiotin:sulfur sulfurtransferase (MNXR59220_i), EC 2.8.1.6
   2 H(+) + dethiobiotin(1-) + 2 S-adenosyl-L-methionine + 2 e(-) + a sulfur acceptor <-> biotin + 2 5'-deoxyadenosine + 2 L-methionine zwitterion  (intracellular)
   Genes: HydHO_0584 or HydHO_0992

15. malonyl-[acyl-carrier protein]-methyl-ester:malonyl-[acyl-carrier protein] C-acyltransferase (MNXR61367_i), EC 2.3.1.179, 2.3.1.41
   CO(2) + holo-[acyl-carrier protein] + 3-Ketoglutaryl-[acp] methyl ester <-> carboxyacetyl-[acyl-carrier protein] + Malonyl-[acp] methyl ester  (intracellular)
   Genes: HydHO_0500

16. 3-hydroxypimeloyl-[acp]-methyl-ester:NADP+ oxidoreductase (MNXR61372_i), EC 1.1.1.100
   H(+) + NADPH + 3-Ketopimeloyl-[acp] methyl ester <-> NADP(+) + 3-Hydroxypimeloyl-[acp] methyl ester  (intracellular)
   Genes: HydHO_0498

17. 3-hydroxypimeloyl-[acp]-methyl-ester hydro-lyase (MNXR61373_i), EC 4.2.1.59
   H2O + Enoylpimeloyl-[acp] methyl ester <-> 3-Hydroxypimeloyl-[acp] methyl ester  (intracellular)
   Genes: HydHO_0927

Genes: HydHO_0200, HydHO_0584, HydHO_0992, HydHO_0506, HydHO_0484, HydHO_0526, HydHO_0855, HydHO_0925, HydHO_0498, HydHO_0927, HydHO_1565, HydHO_0500